Path2Models BMID000000140307: Phenylalanine, tyrosine and tryptophan biosynthesis
Organism: Streptococcus pneumoniae (strain ATCC BAA-255 / R6)
24 reactions and 37 genes.
The model assigns no subsystems; reactions are grouped by the KEGG pathway of their KEGG reaction, so a group may be only a fragment of its pathway. Arrows are two-way because the pipeline did not curate directions.

1. L-serine hydro-lyase [adding 1-C-(indol-3-yl)glycerol 3-phosphate; L-tryptophan and glyceraldehyde-3-phosphate-forming], EC 4.2.1.20
   H2O + D-glyceraldehyde 3-phosphate + L-tryptophan zwitterion <=> L-serine + (1S,2R)-1-C-(indol-3-yl)glycerol 3-phosphate(2-)  (intracellular)
   Genes: spr1631 or spr1632 or MetaCyc_GJC8_1645_MONOMER or MetaCyc_GJC8_1646_MONOMER
   KEGG R02722

2. (1S,2R)-1-C-(indol-3-yl)glycerol 3-phosphate D-glyceraldehyde-3-phosphate-lyase, EC 4.1.2.8, 4.2.1.20
   indole + D-glyceraldehyde 3-phosphate <=> (1S,2R)-1-C-(indol-3-yl)glycerol 3-phosphate(2-)  (intracellular)
   Genes: spr1631 or MetaCyc_GJC8_1645_MONOMER or MetaCyc_GJC8_1646_MONOMER
   KEGG R02340

3. 1-(2-Carboxyphenylamino)-1-deoxy-D-ribulose-5-phosphate carboxy-lyase(cyclizing), EC 4.1.1.48
   H(+) + 1-(2-carboxylatophenylamino)-1-deoxy-D-ribulose 5-phosphate(3-) <=> CO(2) + H2O + (1S,2R)-1-C-(indol-3-yl)glycerol 3-phosphate(2-)  (intracellular)
   Genes: spr1634 or MetaCyc_GJC8_1648_MONOMER
   KEGG R03508

4. prephenate hydro-lyase (decarboxylating; phenylpyruvate-forming), EC 1.3.1.12, 4.2.1.51, 4.2.1.91
   H(+) + prephenate <=> CO(2) + H2O + keto-phenylpyruvate  (intracellular)
   Genes: spr1227 or MetaCyc_GJC8_1240_MONOMER
   KEGG R01373

5. L-arogenate hydro-lyase (decarboxylating; L-phenylalanine-forming), EC 4.2.1.51, 4.2.1.91
   H(+) + L-arogenate(1-) <=> CO(2) + H2O + L-phenylalanine  (intracellular)
   Genes: spr1227
   KEGG R00691

6. Prephenate:NAD+ oxidoreductase(decarboxylating), EC 1.3.1.12, 1.3.1.43, 1.3.1.52
   prephenate + NAD(+) <=> NADH(2-) + CO(2) + 3-(4-hydroxyphenyl)pyruvate  (intracellular)
   Genes: spr1231 or MetaCyc_GJC8_1244_MONOMER
   KEGG R01728

7. Prephenate:NADP+ oxidoreductase(decarboxylating), EC 1.3.1.13, 1.3.1.43
   CO(2) + 3-(4-hydroxyphenyl)pyruvate + NADPH <=> NADP(+) + prephenate  (intracellular)
   Genes: spr1231
   KEGG R01730

8. Shikimate:NADP+ 3-oxidoreductase, EC 1.1.1.25, 1.1.1.282
   H(+) + NADPH + 3-Dehydroshikimate <=> NADP(+) + shikimate  (intracellular)
   Genes: spr1234 or MetaCyc_GJC8_1247_MONOMER
   KEGG R02413

9. ATP:shikimate 3-phosphotransferase, EC 2.7.1.71
   H(+) + 3-phosphoshikimate + ADP <=> ATP + shikimate  (intracellular)
   Genes: spr1228 or MetaCyc_GJC8_1241_MONOMER
   KEGG R02412

10. Shikimate:pyrroloquinoline-quinone 3-oxidoreductase, EC 1.1.5.8, 1.1.99.25
   3-Dehydroshikimate + pyrroloquinoline quinol(3-) <=> pyrroloquinoline quinone + shikimate  (intracellular)
   Genes: spr1234
   KEGG R02415

11. shikimate:NAD+ 3-oxidoreductase, EC 1.1.1.-, 1.1.1.25, 1.1.1.282
   H(+) + NADH(2-) + 3-Dehydroshikimate <=> shikimate + NAD(+)  (intracellular)
   Genes: spr1234
   KEGG R06847

12. Chorismate pyruvatemutase, EC 5.4.99.5
   chorismate(2-) <=> prephenate  (intracellular)
   Genes: spr1174 or MetaCyc_GJC8_1240_MONOMER
   KEGG R01715

13. L-tyrosine:2-oxoglutarate aminotransferase, EC 2.6.1.1, 2.6.1.5, 2.6.1.57, 2.6.1.9
   2-oxoglutarate + L-tyrosine zwitterion <=> 3-(4-hydroxyphenyl)pyruvate + L-glutamate  (intracellular)
   KEGG R00734

14. Chorismate pyruvate-lyase (amino-accepting), EC 4.1.3.27
   H(+) + anthranilate + pyruvate + L-glutamate <=> chorismate(2-) + L-glutamine zwitterion  (intracellular)
   Genes: spr1636 or spr1637 or MetaCyc_GJC8_1650_MONOMER or MetaCyc_GJC8_1651_MONOMER
   KEGG R00986

15. 5-O-(1-Carboxyvinyl)-3-phosphoshikimate phosphate-lyase (chorismate-forming), EC 4.2.3.5
   chorismate(2-) + phosphate <=> 5-O-(1-carboxylatovinyl)-3-phosphonatoshikimate  (intracellular)
   Genes: spr1232 or MetaCyc_GJC8_1245_MONOMER
   KEGG R01714

16. Phosphoenolpyruvate:3-phosphoshikimate 5-O-(1-carboxyvinyl)-transferase, EC 2.5.1.19
   3-phosphoshikimate + phosphoenolpyruvate <=> 5-O-(1-carboxylatovinyl)-3-phosphonatoshikimate + phosphate  (intracellular)
   Genes: spr1229 or MetaCyc_GJC8_1242_MONOMER
   KEGG R03460

17. chorismate pyruvate-lyase (amino-accepting; anthranilate-forming), EC 4.1.3.27
   H(+) + anthranilate + H2O + pyruvate <=> NH4(+) + chorismate(2-)  (intracellular)
   Genes: spr1636 or spr1637
   KEGG R00985

18. L-Phenylalanine:2-oxoglutarate aminotransferase, EC 2.6.1.1, 2.6.1.24, 2.6.1.42, 2.6.1.5, 2.6.1.57, 2.6.1.58, 2.6.1.60, 2.6.1.7, 2.6.1.9
   2-oxoglutarate + L-phenylalanine <=> keto-phenylpyruvate + L-glutamate  (intracellular)
   Genes: MetaCyc_GJC8_42_MONOMER or MetaCyc_GJC8_1412_MONOMER
   KEGG R00694

19. L-serine hydro-lyase (adding indole; L-tryptophan-forming), EC 4.2.1.122, 4.2.1.20
   H2O + L-tryptophan zwitterion <=> indole + L-serine  (intracellular)
   Genes: spr1632 or spr1631 or MetaCyc_GJC8_1645_MONOMER or MetaCyc_GJC8_1646_MONOMER
   KEGG R00674

20. Phosphoenolpyruvate:D-erythrose-4-phosphate C-(1-carboxyvinyl)transferase (phosphate hydrolysing, 2-carboxy-2-oxoethyl-forming), EC 2.5.1.54, 4.1.2.15
   H2O + D-erythrose 4-phosphate(2-) + phosphoenolpyruvate <=> 7-phospho-2-dehydro-3-deoxy-D-arabino-heptonate + phosphate  (intracellular)
   Genes: spr1542 or spr1543 or MetaCyc_GJC8_1556_MONOMER or MetaCyc_GJC8_1557_MONOMER
   KEGG R01826

21. 2-Dehydro-3-deoxy-D-arabino-heptonate 7-phosphate phosphate-lyase (cyclyzing), EC 4.2.3.4, 4.6.1.3
   (-)-3-dehydroquinate + phosphate <=> 7-phospho-2-dehydro-3-deoxy-D-arabino-heptonate  (intracellular)
   Genes: spr1233 or MetaCyc_GJC8_1246_MONOMER
   KEGG R03083

22. N-(5-Phospho-D-ribosyl)anthranilate:pyrophosphate phosphoribosyl-transferase, EC 2.4.2.18
   anthranilate + 5-phosphoribosyl diphosphate <=> diphosphate(3-) + N-(5-phosphonato-beta-D-ribosyl)anthranilate  (intracellular)
   Genes: spr1635 or MetaCyc_GJC8_1649_MONOMER
   KEGG R01073

23. N-(5-Phospho-beta-D-ribosyl)anthranilate ketol-isomerase, EC 5.3.1.24
   N-(5-phosphonato-beta-D-ribosyl)anthranilate <=> 1-(2-carboxylatophenylamino)-1-deoxy-D-ribulose 5-phosphate(3-)  (intracellular)
   Genes: spr1633 or MetaCyc_GJC8_1647_MONOMER
   KEGG R03509

24. 3-Dehydroquinate hydro-lyase, EC 4.2.1.10
   H2O + 3-Dehydroshikimate <=> (-)-3-dehydroquinate  (intracellular)
   Genes: spr1235 or MetaCyc_GJC8_1248_MONOMER
   KEGG R03084

Genes: spr1631, spr1632, MetaCyc_GJC8_1645_MONOMER, MetaCyc_GJC8_1646_MONOMER, spr1542, spr1543, MetaCyc_GJC8_1556_MONOMER, MetaCyc_GJC8_1557_MONOMER, spr1232, MetaCyc_GJC8_1245_MONOMER, spr1634, MetaCyc_GJC8_1648_MONOMER, spr1633, MetaCyc_GJC8_1647_MONOMER, spr1635, MetaCyc_GJC8_1649_MONOMER, spr1636, spr1637, MetaCyc_GJC8_1650_MONOMER, MetaCyc_GJC8_1651_MONOMER, spr1174, MetaCyc_GJC8_1240_MONOMER, spr1227, spr1231, MetaCyc_GJC8_1244_MONOMER, spr1229, MetaCyc_GJC8_1242_MONOMER, spr1228, MetaCyc_GJC8_1241_MONOMER, spr1234, MetaCyc_GJC8_1247_MONOMER, spr1235, MetaCyc_GJC8_1248_MONOMER, spr1233, MetaCyc_GJC8_1246_MONOMER, MetaCyc_GJC8_42_MONOMER, MetaCyc_GJC8_1412_MONOMER